OGlycModel (HelgeMonsson/MasterThesis): Glycine and Serine Metabolism
Organism: Escherichia coli str. K-12 substr. MG1655
18 reactions and 20 genes.
The model file names no subsystems; reactions are grouped by the subsystem or pathway that their identifiers have in BiGG, VMH, KEGG or MetaCyc, so a group may be only a fragment of its pathway.

1. 4-hydroxy-L-threonine aldolase (4HTHRA)
   4-Hydroxy-L-threonine <=> Glycolaldehyde + Glycine  (cytosol)
   Genes: ltaE

2. Glycine hydroxymethyltransferase, reversible (GHMT2r), EC 2.1.2.1
   L-Serine + 5,6,7,8-Tetrahydrofolate <=> Glycine + H2O + 5,10-Methylenetetrahydrofolate  (cytosol)
   Genes: glyA

3. Glycine C-acetyltransferase (GLYAT), EC 2.3.1.29, 2.3.1.37
   Acetyl-CoA + Glycine <=> L-2-Amino-3-oxobutanoate + CoA  (cytosol)
   Genes: kbl

4. (S)-alpha-hydroxyglutarate dehydrogenase (AHGDx), EC 1.1.1.272, 1.1.1.399, 1.1.1.
   (S)-2-Hydroxyglutarate + NAD+ <=> 2-Oxoglutarate + H+ + NADH  (cytosol)
   Genes: serA

5. (R)-alpha-hydroxyglutarate dehydrogenase (ARHGDx)
   NAD+ + (R)-2-Hydroxyglutarate <=> 2-Oxoglutarate + H+ + NADH  (cytosol)
   Genes: serA

6. D-serine dehydrogenase (DSERDHr)
   NADP+ + D-Serine <=> 2-Aminomalonate semialdehyde + H+ + NADPH  (cytosol)
   Genes: ydfG

7. L-serine dehydrogenase (LSERDHr), EC 1.1.1.276
   NADP+ + L-Serine <=> 2-Aminomalonate semialdehyde + H+ + NADPH  (cytosol)
   Genes: ydfG

8. Glycerate kinase (GLYCK2), EC 2.7.1.165, 2.7.1.31
   ATP + (R)-Glycerate => D-Glycerate 2-phosphate + ADP + H+  (cytosol)
   Genes: garK

9. N-methyltryptophan oxidase (MTRPOX), EC 1.5.3.2
   N-Methyltryptophan + H2O + O2 => Formaldehyde + Hydrogen peroxide + L-Tryptophan  (cytosol)
   Genes: solA

10. Phosphoglycerate dehydrogenase (PGCD), EC 1.1.1.95
   3-Phospho-D-glycerate + NAD+ => 3-Phosphohydroxypyruvate + H+ + NADH  (cytosol)
   Genes: serA

11. Phosphoserine transaminase (PSERT), EC 2.6.1.52
   3-Phosphohydroxypyruvate + L-Glutamate => 2-Oxoglutarate + O-Phospho-L-serine  (cytosol)
   Genes: serC

12. Phosphoserine phosphatase (L-serine) (PSP_L), EC 3.1.3.3
   H2O + O-Phospho-L-serine => Phosphate + L-Serine  (cytosol)
   Genes: serB

13. L-serine deaminase (SERD_L), EC 4.3.1.15, 4.3.1.17, 4.3.1.19
   L-Serine => Ammonium + Pyruvate  (cytosol)
   Genes: tdcG or sdaA or sdaB or tnaA or tdcB

14. Phospho-L-serine phosphatase (periplasmic) (PSP_Lpp), EC 3.1.3.3
   H2O + O-Phospho-L-serine => Phosphate + L-Serine  (periplasm)
   Genes: aphA or phoA

15. Sarcosine oxidase (SARCOX), EC 1.5.3.1
   H2O + O2 + Sarcosine => Formaldehyde + Glycine + Hydrogen peroxide  (cytosol)
   Genes: solA

16. D-serine deaminase (SERD_D), EC 4.3.1.18
   D-Serine => Ammonium + Pyruvate  (cytosol)
   Genes: dsdA

17. S-2-hydroxyglutarate oxidase (SHGO)
   (S)-2-Hydroxyglutarate + O2 => 2-Oxoglutarate + Hydrogen peroxide  (cytosol)
   Genes: lhgD

18. L-threonine dehydrogenase (THRD), EC 1.1.1.103
   NAD+ + L-Threonine => L-2-Amino-3-oxobutanoate + H+ + NADH  (cytosol)
   Genes: tdh or yiaY

Genes: ltaE, serA, ydfG, glyA, kbl, garK, solA, serC, serB, aphA, phoA, dsdA, tdcG, sdaA, sdaB, tnaA, tdcB, lhgD, tdh, yiaY